A KEGG organism pathway
Organism: Nitrosomonas europaea (Prokaryotes > Bacteria > Betaproteobacteria > Nitrosomonas)
Genes are placed on KEGG's reference pathway by orthology. The organism may not use every step.

Reaction sequence 1
(1) Acetyl-[acyl-carrier protein] + Malonyl-[acyl-carrier protein] => Acetoacetyl-[acp]. Acetyl-[acyl-carrier protein] + Malonyl-[acyl-carrier protein] <=> Acetoacetyl-[acp] + CO2 + Acyl-carrier protein (R04355, EC 2.3.1.179). Catalysed by 3-oxoacyl-[acyl-carrier-protein] synthase II: fabF1 (NE1650).
(2) Acetoacetyl-[acp] => (3R)-3-Hydroxybutanoyl-[acyl-carrier protein]. (3R)-3-Hydroxybutanoyl-[acyl-carrier protein] + NADP+ <=> Acetoacetyl-[acp] + NADPH + H+ (R04533, EC 1.1.1.100). Catalysed by 3-oxoacyl-[acyl-carrier protein] reductase: fabG1 (NE1648).
(3) (3R)-3-Hydroxybutanoyl-[acyl-carrier protein] => But-2-enoyl-[acyl-carrier protein]. (3R)-3-Hydroxybutanoyl-[acyl-carrier protein] <=> But-2-enoyl-[acyl-carrier protein] + H2O (R04428, EC 4.2.1.59). Catalysed by 3-hydroxyacyl-[acyl-carrier-protein] dehydratase: fabZ (NE1708).
(4) But-2-enoyl-[acyl-carrier protein] => Butyryl-[acp]. Butyryl-[acp] + NAD+ <=> But-2-enoyl-[acyl-carrier protein] + NADH + H+ (R04429, EC 1.3.1.9). Catalysed by enoyl-[acyl-carrier protein] reductase I: NE2205. Alternatively: Butyryl-[acp] + NADP+ <=> But-2-enoyl-[acyl-carrier protein] + NADPH + H+ (R04430, EC 1.3.1.10). Catalysed by enoyl-[acyl-carrier protein] reductase I: NE2205.
(5) Butyryl-[acp] + Malonyl-[acyl-carrier protein] => 3-Oxohexanoyl-[acp]. Butyryl-[acp] + Malonyl-[acyl-carrier protein] <=> 3-Oxohexanoyl-[acp] + CO2 + Acyl-carrier protein (R04952, EC 2.3.1.179). Catalysed by 3-oxoacyl-[acyl-carrier-protein] synthase II: fabF1.
(6) 3-Oxohexanoyl-[acp] => (3R)-3-Hydroxyhexanoyl-[acyl-carrier protein]. (3R)-3-Hydroxyhexanoyl-[acyl-carrier protein] + NADP+ <=> 3-Oxohexanoyl-[acp] + NADPH + H+ (R04953, EC 1.1.1.100). Catalysed by 3-oxoacyl-[acyl-carrier protein] reductase: fabG1.
(7) (3R)-3-Hydroxyhexanoyl-[acyl-carrier protein] => trans-Hex-2-enoyl-[acp]. (3R)-3-Hydroxyhexanoyl-[acyl-carrier protein] <=> trans-Hex-2-enoyl-[acp] + H2O (R04954, EC 4.2.1.59). Catalysed by 3-hydroxyacyl-[acyl-carrier-protein] dehydratase: fabZ.
(8) trans-Hex-2-enoyl-[acp] => Hexanoyl-[acp]. Hexanoyl-[acp] + NAD+ <=> trans-Hex-2-enoyl-[acp] + NADH + H+ (R04955, EC 1.3.1.9). Catalysed by enoyl-[acyl-carrier protein] reductase I: NE2205. Alternatively: Hexanoyl-[acp] + NADP+ <=> trans-Hex-2-enoyl-[acp] + NADPH + H+ (R04956, EC 1.3.1.10). Catalysed by enoyl-[acyl-carrier protein] reductase I: NE2205.
(9) Hexanoyl-[acp] + Malonyl-[acyl-carrier protein] => 3-Oxooctanoyl-[acp]. Hexanoyl-[acp] + Malonyl-[acyl-carrier protein] <=> 3-Oxooctanoyl-[acp] + CO2 + Acyl-carrier protein (R04957, EC 2.3.1.179). Catalysed by 3-oxoacyl-[acyl-carrier-protein] synthase II: fabF1.
(10) 3-Oxooctanoyl-[acp] => (3R)-3-Hydroxyoctanoyl-[acyl-carrier protein]. (3R)-3-Hydroxyoctanoyl-[acyl-carrier protein] + NADP+ <=> 3-Oxooctanoyl-[acp] + NADPH + H+ (R04536, EC 1.1.1.100). Catalysed by 3-oxoacyl-[acyl-carrier protein] reductase: fabG1.
(11) (3R)-3-Hydroxyoctanoyl-[acyl-carrier protein] => trans-Oct-2-enoyl-[acp]. (3R)-3-Hydroxyoctanoyl-[acyl-carrier protein] <=> trans-Oct-2-enoyl-[acp] + H2O (R04537, EC 4.2.1.59). Catalysed by 3-hydroxyacyl-[acyl-carrier-protein] dehydratase: fabZ.
(12) trans-Oct-2-enoyl-[acp] => Octanoyl-[acp]. Octanoyl-[acp] + NAD+ <=> trans-Oct-2-enoyl-[acp] + NADH + H+ (R04958, EC 1.3.1.9). Catalysed by enoyl-[acyl-carrier protein] reductase I: NE2205. Alternatively: Octanoyl-[acp] + NADP+ <=> trans-Oct-2-enoyl-[acp] + NADPH + H+ (R04959, EC 1.3.1.10). Catalysed by enoyl-[acyl-carrier protein] reductase I: NE2205.
(13) Octanoyl-[acp] + Malonyl-[acyl-carrier protein] => 3-Oxodecanoyl-[acp]. Octanoyl-[acp] + Malonyl-[acyl-carrier protein] <=> 3-Oxodecanoyl-[acp] + CO2 + Acyl-carrier protein (R04960, EC 2.3.1.179). Catalysed by 3-oxoacyl-[acyl-carrier-protein] synthase II: fabF1.
(14) 3-Oxodecanoyl-[acp] => (3R)-3-Hydroxydecanoyl-[acyl-carrier protein]. (3R)-3-Hydroxydecanoyl-[acyl-carrier protein] + NADP+ <=> 3-Oxodecanoyl-[acp] + NADPH (R04534, EC 1.1.1.100). Catalysed by 3-oxoacyl-[acyl-carrier protein] reductase: fabG1.
(15) (3R)-3-Hydroxydecanoyl-[acyl-carrier protein] => trans-Dec-2-enoyl-[acp]. (3R)-3-Hydroxydecanoyl-[acyl-carrier protein] <=> trans-Dec-2-enoyl-[acp] + H2O (R04535, EC 4.2.1.59). Catalysed by 3-hydroxyacyl-[acyl-carrier-protein] dehydratase: fabZ.
(16) trans-Dec-2-enoyl-[acp] => Decanoyl-[acp]. Decanoyl-[acp] + NAD+ <=> trans-Dec-2-enoyl-[acp] + NADH + H+ (R04961, EC 1.3.1.9). Catalysed by enoyl-[acyl-carrier protein] reductase I: NE2205. Alternatively: Decanoyl-[acp] + NADP+ <=> trans-Dec-2-enoyl-[acp] + NADPH + H+ (R04962, EC 1.3.1.10). Catalysed by enoyl-[acyl-carrier protein] reductase I: NE2205.
(17) Decanoyl-[acp] + Malonyl-[acyl-carrier protein] => 3-Oxododecanoyl-[acp]. Decanoyl-[acp] + Malonyl-[acyl-carrier protein] <=> 3-Oxododecanoyl-[acp] + CO2 + Acyl-carrier protein (R04963, EC 2.3.1.179). Catalysed by 3-oxoacyl-[acyl-carrier-protein] synthase II: fabF1.
(18) 3-Oxododecanoyl-[acp] => (3R)-3-Hydroxydodecanoyl-[acyl-carrier protein]. (3R)-3-Hydroxydodecanoyl-[acyl-carrier protein] + NADP+ <=> 3-Oxododecanoyl-[acp] + NADPH + H+ (R04964, EC 1.1.1.100). Catalysed by 3-oxoacyl-[acyl-carrier protein] reductase: fabG1.
(19) (3R)-3-Hydroxydodecanoyl-[acyl-carrier protein] => trans-Dodec-2-enoyl-[acp]. (3R)-3-Hydroxydodecanoyl-[acyl-carrier protein] <=> trans-Dodec-2-enoyl-[acp] + H2O (R04965, EC 4.2.1.59). Catalysed by 3-hydroxyacyl-[acyl-carrier-protein] dehydratase: fabZ.
(20) trans-Dodec-2-enoyl-[acp] => Dodecanoyl-[acyl-carrier protein]. Dodecanoyl-[acyl-carrier protein] + NAD+ <=> trans-Dodec-2-enoyl-[acp] + NADH + H+ (R04724, EC 1.3.1.9). Catalysed by enoyl-[acyl-carrier protein] reductase I: NE2205. Alternatively: Dodecanoyl-[acyl-carrier protein] + NADP+ <=> trans-Dodec-2-enoyl-[acp] + NADPH + H+ (R04725, EC 1.3.1.10). Catalysed by enoyl-[acyl-carrier protein] reductase I: NE2205.
(21) Dodecanoyl-[acyl-carrier protein] + Malonyl-[acyl-carrier protein] => 3-Oxotetradecanoyl-[acp]. Dodecanoyl-[acyl-carrier protein] + Malonyl-[acyl-carrier protein] <=> 3-Oxotetradecanoyl-[acp] + CO2 + Acyl-carrier protein (R04726, EC 2.3.1.179). Catalysed by 3-oxoacyl-[acyl-carrier-protein] synthase II: fabF1.
(22) 3-Oxotetradecanoyl-[acp] => (3R)-3-Hydroxytetradecanoyl-[acyl-carrier protein]. (3R)-3-Hydroxytetradecanoyl-[acyl-carrier protein] + NADP+ <=> 3-Oxotetradecanoyl-[acp] + NADPH + H+ (R04566, EC 1.1.1.100). Catalysed by 3-oxoacyl-[acyl-carrier protein] reductase: fabG1.
(23) (3R)-3-Hydroxytetradecanoyl-[acyl-carrier protein] => trans-Tetradec-2-enoyl-[acp]. (3R)-3-Hydroxytetradecanoyl-[acyl-carrier protein] <=> trans-Tetradec-2-enoyl-[acp] + H2O (R04568, EC 4.2.1.59). Catalysed by 3-hydroxyacyl-[acyl-carrier-protein] dehydratase: fabZ.
(24) trans-Tetradec-2-enoyl-[acp] => Tetradecanoyl-[acp]. Tetradecanoyl-[acp] + NAD+ <=> trans-Tetradec-2-enoyl-[acp] + NADH + H+ (R04966, EC 1.3.1.9). Catalysed by enoyl-[acyl-carrier protein] reductase I: NE2205. Alternatively: Tetradecanoyl-[acp] + NADP+ <=> trans-Tetradec-2-enoyl-[acp] + NADPH + H+ (R04967, EC 1.3.1.10). Catalysed by enoyl-[acyl-carrier protein] reductase I: NE2205.
(25) Tetradecanoyl-[acp] + Malonyl-[acyl-carrier protein] => 3-Oxohexadecanoyl-[acp]. Tetradecanoyl-[acp] + Malonyl-[acyl-carrier protein] <=> 3-Oxohexadecanoyl-[acp] + CO2 + Acyl-carrier protein (R04968, EC 2.3.1.179). Catalysed by 3-oxoacyl-[acyl-carrier-protein] synthase II: fabF1.
(26) 3-Oxohexadecanoyl-[acp] => (3R)-3-Hydroxypalmitoyl-[acyl-carrier protein]. (3R)-3-Hydroxypalmitoyl-[acyl-carrier protein] + NADP+ <=> 3-Oxohexadecanoyl-[acp] + NADPH + H+ (R04543, EC 1.1.1.100). Catalysed by 3-oxoacyl-[acyl-carrier protein] reductase: fabG1.
(27) (3R)-3-Hydroxypalmitoyl-[acyl-carrier protein] => trans-Hexadec-2-enoyl-[acp]. (3R)-3-Hydroxypalmitoyl-[acyl-carrier protein] <=> trans-Hexadec-2-enoyl-[acp] + H2O (R04544, EC 4.2.1.59). Catalysed by 3-hydroxyacyl-[acyl-carrier-protein] dehydratase: fabZ.
(28) trans-Hexadec-2-enoyl-[acp] => Hexadecanoyl-[acp]. Hexadecanoyl-[acp] + NAD+ <=> trans-Hexadec-2-enoyl-[acp] + NADH + H+ (R04969, EC 1.3.1.9). Catalysed by enoyl-[acyl-carrier protein] reductase I: NE2205. Alternatively: Hexadecanoyl-[acp] + NADP+ <=> trans-Hexadec-2-enoyl-[acp] + NADPH + H+ (R04970, EC 1.3.1.10). Catalysed by enoyl-[acyl-carrier protein] reductase I: NE2205.

Reaction sequence 2 (genes listed for only part of it)
(1) Acetyl-CoA => Malonyl-CoA. ATP + Acetyl-CoA + HCO3- <=> ADP + Orthophosphate + Malonyl-CoA (R00742, EC 6.4.1.2). Catalysed by acetyl-CoA carboxylase, biotin carboxylase subunit: accC1 (NE0653); acetyl-CoA carboxylase carboxyl transferase subunit alpha: accA (NE1021); acetyl-CoA carboxylase carboxyl transferase subunit beta: accD (NE0695); acetyl-CoA carboxylase biotin carboxyl carrier protein: accB1 (NE0652).
(2) Malonyl-CoA => Malonyl-[acyl-carrier protein]. Malonyl-CoA + Acyl-carrier protein <=> CoA + Malonyl-[acyl-carrier protein] (R01626, EC 2.3.1.39). Catalysed by [acyl-carrier-protein] S-malonyltransferase: fabD (NE1647).
(3) From the substrate of step 1: Acetyl-CoA => Acetyl-[acyl-carrier protein]. Reaction R01624. No gene is listed for this step.
(4) Acetyl-[acyl-carrier protein] + Malonyl-[acyl-carrier protein] => Acetoacetyl-[acp]. Reaction R04355 (fabF1), as in step 1 of reaction sequence 1.
Alternative to steps 3-4: Acetyl-CoA + Malonyl-[acyl-carrier protein] => Acetoacetyl-[acp]. Acetyl-CoA + Malonyl-[acyl-carrier protein] <=> Acetoacetyl-[acp] + CoA + CO2 (R10707, EC 2.3.1.180). Catalysed by 3-oxoacyl-[acyl-carrier-protein] synthase III: fabH (NE1646).

Reaction sequence 3 (genes listed for only part of it)
(1) Palmitoyl-CoA => trans-Hexadec-2-enoyl-CoA. Palmitoyl-CoA + FAD <=> trans-Hexadec-2-enoyl-CoA + FADH2 (R01279, EC 1.3.8.7, 1.3.99.-). Catalysed by acyl-CoA dehydrogenase: fadE1 (NE2348); acyl-CoA dehydrogenase: NE1548.
(2) trans-Hexadec-2-enoyl-CoA <=> (S)-3-Hydroxyhexadecanoyl-CoA. Reaction R04738. No gene is listed for this step.
(3) (S)-3-Hydroxyhexadecanoyl-CoA <=> 3-Oxopalmitoyl-CoA. (S)-3-Hydroxyhexadecanoyl-CoA + NAD+ <=> 3-Oxopalmitoyl-CoA + NADH + H+ (R04737, EC 1.1.1.35). Catalysed by 3-hydroxyacyl-CoA dehydrogenase: NE1528.
(4) 3-Oxopalmitoyl-CoA <=> Tetradecanoyl-CoA + Acetyl-CoA. Tetradecanoyl-CoA + Acetyl-CoA <=> CoA + 3-Oxopalmitoyl-CoA (R03991, EC 2.3.1.16). Catalysed by acetyl-CoA acyltransferase: NE1527.
(5) Tetradecanoyl-CoA => trans-Tetradec-2-enoyl-CoA. Tetradecanoyl-CoA + FAD <=> trans-Tetradec-2-enoyl-CoA + FADH2 (R03990, EC 1.3.8.7, 1.3.99.-). Catalysed by acyl-CoA dehydrogenase: fadE1; acyl-CoA dehydrogenase: NE1548.
(6) trans-Tetradec-2-enoyl-CoA <=> (S)-3-Hydroxytetradecanoyl-CoA. Reaction R04740. No gene is listed for this step.
(7) (S)-3-Hydroxytetradecanoyl-CoA <=> 3-Oxotetradecanoyl-CoA. (S)-3-Hydroxytetradecanoyl-CoA + NAD+ <=> 3-Oxotetradecanoyl-CoA + NADH (R04739, EC 1.1.1.35). Catalysed by 3-hydroxyacyl-CoA dehydrogenase: NE1528.
(8) 3-Oxotetradecanoyl-CoA <=> Lauroyl-CoA + Acetyl-CoA. Lauroyl-CoA + Acetyl-CoA <=> CoA + 3-Oxotetradecanoyl-CoA (R03858, EC 2.3.1.16). Catalysed by acetyl-CoA acyltransferase: NE1527.
(9) Lauroyl-CoA => 2-trans-Dodecenoyl-CoA. Lauroyl-CoA + FAD <=> 2-trans-Dodecenoyl-CoA + FADH2 (R03857, EC 1.3.8.7, 1.3.99.-). Catalysed by acyl-CoA dehydrogenase: fadE1; acyl-CoA dehydrogenase: NE1548.
(10) 2-trans-Dodecenoyl-CoA <=> (S)-3-Hydroxydodecanoyl-CoA. Reaction R04170. No gene is listed for this step.
(11) (S)-3-Hydroxydodecanoyl-CoA <=> 3-Oxododecanoyl-CoA. (S)-3-Hydroxydodecanoyl-CoA + NAD+ <=> 3-Oxododecanoyl-CoA + NADH + H+ (R04741, EC 1.1.1.35). Catalysed by 3-hydroxyacyl-CoA dehydrogenase: NE1528.
(12) 3-Oxododecanoyl-CoA <=> Decanoyl-CoA + Acetyl-CoA. Decanoyl-CoA + Acetyl-CoA <=> CoA + 3-Oxododecanoyl-CoA (R04742, EC 2.3.1.16). Catalysed by acetyl-CoA acyltransferase: NE1527.
(13) Decanoyl-CoA => trans-Dec-2-enoyl-CoA. Decanoyl-CoA + FAD <=> trans-Dec-2-enoyl-CoA + FADH2 (R04754, EC 1.3.8.7, 1.3.99.-). Catalysed by acyl-CoA dehydrogenase: fadE1; acyl-CoA dehydrogenase: NE1548.
(14) trans-Dec-2-enoyl-CoA <=> (S)-Hydroxydecanoyl-CoA. Reaction R04744. No gene is listed for this step.
(15) (S)-Hydroxydecanoyl-CoA <=> 3-Oxodecanoyl-CoA. (S)-Hydroxydecanoyl-CoA + NAD+ <=> 3-Oxodecanoyl-CoA + NADH + H+ (R04743, EC 1.1.1.35). Catalysed by 3-hydroxyacyl-CoA dehydrogenase: NE1528.
(16) 3-Oxodecanoyl-CoA <=> Octanoyl-CoA + Acetyl-CoA. Octanoyl-CoA + Acetyl-CoA <=> CoA + 3-Oxodecanoyl-CoA (R03778, EC 2.3.1.16). Catalysed by acetyl-CoA acyltransferase: NE1527.
(17) Octanoyl-CoA => trans-Oct-2-enoyl-CoA. Octanoyl-CoA + FAD <=> trans-Oct-2-enoyl-CoA + FADH2 (R03777, EC 1.3.8.7, 1.3.99.-). Catalysed by acyl-CoA dehydrogenase: fadE1; acyl-CoA dehydrogenase: NE1548.
(18) trans-Oct-2-enoyl-CoA <=> (S)-3-Hydroxyoctanoyl-CoA. Reaction R04746. No gene is listed for this step.
(19) (S)-3-Hydroxyoctanoyl-CoA <=> 3-Oxooctanoyl-CoA. (S)-3-Hydroxyoctanoyl-CoA + NAD+ <=> 3-Oxooctanoyl-CoA + NADH + H+ (R04745, EC 1.1.1.35). Catalysed by 3-hydroxyacyl-CoA dehydrogenase: NE1528.
(20) 3-Oxooctanoyl-CoA <=> Hexanoyl-CoA + Acetyl-CoA. Hexanoyl-CoA + Acetyl-CoA <=> CoA + 3-Oxooctanoyl-CoA (R04747, EC 2.3.1.16). Catalysed by acetyl-CoA acyltransferase: NE1527.
(21) Hexanoyl-CoA => trans-Hex-2-enoyl-CoA. Hexanoyl-CoA + FAD <=> trans-Hex-2-enoyl-CoA + FADH2 (R04751, EC 1.3.8.7, 1.3.99.-). Catalysed by acyl-CoA dehydrogenase: fadE1; acyl-CoA dehydrogenase: NE1548.
(22) trans-Hex-2-enoyl-CoA <=> (S)-Hydroxyhexanoyl-CoA. Reaction R04749. No gene is listed for this step.
(23) (S)-Hydroxyhexanoyl-CoA <=> 3-Oxohexanoyl-CoA. (S)-Hydroxyhexanoyl-CoA + NAD+ <=> 3-Oxohexanoyl-CoA + NADH + H+ (R04748, EC 1.1.1.35). Catalysed by 3-hydroxyacyl-CoA dehydrogenase: NE1528.
(24) 3-Oxohexanoyl-CoA <=> Butanoyl-CoA + Acetyl-CoA. Acetyl-CoA + Butanoyl-CoA <=> CoA + 3-Oxohexanoyl-CoA (R01177, EC 2.3.1.16, 2.3.1.9). Catalysed by acetyl-CoA C-acetyltransferase: bktB (NE2262); acetyl-CoA acyltransferase: NE1527.
(25) Butanoyl-CoA <=> Crotonoyl-CoA. Butanoyl-CoA + FAD <=> FADH2 + Crotonoyl-CoA (R01175, EC 1.3.8.7, 1.3.99.-). Catalysed by acyl-CoA dehydrogenase: fadE1; acyl-CoA dehydrogenase: NE1548.
(26) Crotonoyl-CoA <=> (S)-3-Hydroxybutanoyl-CoA. Reaction R03026. No gene is listed for this step.
(27) (S)-3-Hydroxybutanoyl-CoA <=> Acetoacetyl-CoA. (S)-3-Hydroxybutanoyl-CoA + NAD+ <=> Acetoacetyl-CoA + NADH + H+ (R01975, EC 1.1.1.35). Catalysed by 3-hydroxyacyl-CoA dehydrogenase: NE1528.
(28) Acetoacetyl-CoA <=> Acetyl-CoA. 2 Acetyl-CoA <=> CoA + Acetoacetyl-CoA (R00238, EC 2.3.1.16, 2.3.1.9). Catalysed by acetyl-CoA C-acetyltransferase: bktB; acetyl-CoA acyltransferase: NE1527.

Further reactions
Hexadecanoic acid => Palmitoyl-CoA. ATP + Hexadecanoic acid + CoA <=> AMP + Palmitoyl-CoA + Diphosphate (R01280, EC 6.2.1.3). Catalysed by long-chain-fatty-acid---CoA ligase: NE1549, NE2235.
Hexadecanoyl-[acp] => 3-Oxostearoyl-[acp]. Hexadecanoyl-[acp] + Malonyl-[acyl-carrier protein] <=> 3-Oxostearoyl-[acp] + Acyl-carrier protein + CO2 (R07762, EC 2.3.1.179). Catalysed by 3-oxoacyl-[acyl-carrier-protein] synthase II: fabF1.
3-Oxostearoyl-[acp] => (3R)-3-Hydroxyoctadecanoyl-[acyl-carrier protein]. 3-Oxostearoyl-[acp] + NADPH + H+ <=> (3R)-3-Hydroxyoctadecanoyl-[acyl-carrier protein] + NADP+ (R07763, EC 1.1.1.100). Catalysed by 3-oxoacyl-[acyl-carrier protein] reductase: fabG1.
(3R)-3-Hydroxyoctadecanoyl-[acyl-carrier protein] => (2E)-Octadecenoyl-[acp]. (3R)-3-Hydroxyoctadecanoyl-[acyl-carrier protein] <=> (2E)-Octadecenoyl-[acp] + H2O (R07764, EC 2.3.1.-, 4.2.1.-). Catalysed by 3-hydroxyacyl-[acyl-carrier-protein] dehydratase: fabZ.
(2E)-Octadecenoyl-[acp] => Octadecanoyl-[acyl-carrier protein]. (2E)-Octadecenoyl-[acp] + NADH + H+ <=> Octadecanoyl-[acyl-carrier protein] + NAD+ (R07765, EC 1.3.1.9). Catalysed by enoyl-[acyl-carrier protein] reductase I: NE2205.
Links Stearoyl-CoA and Oleoyl-CoA. Stearoyl-CoA + 2 Ferrocytochrome b5 + Oxygen + 2 H+ <=> Oleoyl-CoA + 2 Ferricytochrome b5 + 2 H2O (R02222, EC 1.14.19.1). Catalysed by stearoyl-CoA desaturase (Delta-9 desaturase): NE1467.

Name of this pathway: Fatty acid metabolism - Nitrosomonas europaea
KEGG pathway neu01212
Class: Pathway map

Modules complete in this genome
beta-Oxidation, acyl-CoA synthesis (M00086)
Fatty acid biosynthesis, initiation (M00082)
Fatty acid biosynthesis, elongation (M00083)
